One subsystem of AGORA2 Salmonella enterica subsp enterica serovar Enteritidis str 648903 1 6, a genome-scale metabolic model of Salmonella enterica subsp enterica serovar Enteritidis str 648903 1 6, version 2.01: 14 reactions and 21 genes.

1. 4-amino-5-hydroxymethyl-2-methylpyrimidine synthetase
   5-amino-1-(5-phospho-D-ribosyl)imidazole + H2O → 4-Amino-5-hydroxymethyl-2-methylpyrimidine + glycolaldehyde + 0.5 O2 + phosphate  (cytosol)
   Genes: SEEE0316_RS25585

2. hydroxymethylpyrimidine kinase (ATP), EC 2.7.1.49
   4-Amino-5-hydroxymethyl-2-methylpyrimidine + ATP → 4-Amino-2-methyl-5-phosphomethylpyrimidine + ADP + H+  (cytosol)
   Genes: SEEE0316_RS31380

3. phosphomethylpyrimidine kinase, EC 2.7.4.7
   4-Amino-2-methyl-5-phosphomethylpyrimidine + ATP → 2-Methyl-4-amino-5-hydroxymethylpyrimidine diphosphate + ADP  (cytosol)
   Genes: 984226.3.1444_18.peg

4. thiamine-phosphate diphosphorylase, EC 2.5.1.3
   2-Methyl-4-amino-5-hydroxymethylpyrimidine diphosphate + 4-Methyl-5-(2-phosphoethyl)-thiazole + H+ → Diphosphate + Thiamin monophosphate  (cytosol)
   Genes: SEEE0316_RS25590

5. thiamine-phosphate kinase, EC 2.7.4.16
   ATP + Thiamin monophosphate → ADP + Thiamine diphosphate  (cytosol)
   Genes: WP_000742083.1 or SEEE0316_RS45105

6. Thiamine-phosphate diphosphorylase
   2-Methyl-4-amino-5-hydroxymethylpyrimidine diphosphate + 4-Methyl-5-[2-(phosphonooxy)ethyl]-1,3-thiazole-2-carboxylate + 2 H+ ⇌ CO2 + Diphosphate + Thiamin monophosphate  (cytosol)
   Genes: 984226.3.178_5.peg

7. 4-amino-2-methyl-5-phosphomethylpyrimidine synthetase
   5-amino-1-(5-phospho-D-ribosyl)imidazole + H2O + NAD+ → 4-Amino-2-methyl-5-phosphomethylpyrimidine + 2 Formate + 3 H+ + NADH  (cytosol)

8. 4-amino-2-methyl-5-phosphomethylpyrimidine synthetase
   5-amino-1-(5-phospho-D-ribosyl)imidazole + S-Adenosyl-L-methionine → 4-Amino-2-methyl-5-phosphomethylpyrimidine + carbon monoxide + 5-Deoxyadenosine + Formate + 2 H+ + L-methionine  (cytosol)
   Genes: 984226.3.177_16.peg

9. tRNA uracil 4-sulfurtransferase
   Adenylyl-[ThiS protein] + S-sulfanylcysteine-[IscS protein] + NADPH ⇌ AMP + HS-[IscS protein] + NADP+ + Thiocarboxy-[ThiS protein]  (cytosol)
   Genes: 984226.3.4404_21.peg

10. Thiazole synthase
   1-deoxy-D-xylulose 5-phosphate + Iminoglycine + Thiocarboxy-[ThiS protein] ⇌ 2-[(2R,5Z)-2-Carboxy-4-methylthiazol-5(2H)-ylidene]ethyl phosphate + 2 H2O + H+ + [ThiS protein]  (cytosol)
   Genes: 984226.3.181.peg

11. thiazole phosphate synthesis
   ATP + L-cysteine + 1-deoxy-D-xylulose 5-phosphate + L-tyrosine → 4-Hydroxy-benzyl alcohol + 4-Methyl-5-(2-phosphoethyl)-thiazole + L-alanine + AMP + CO2 + H2O + H+ + Diphosphate  (cytosol)
   Genes: (SEEE0316_RS25600 or WP_001166833.1) and SEEE0316_RS25605 and unknown genes and WP_000143859.1 and SEEE0316_RS25595

12. thiamine kinase, EC 2.7.1.89
   ATP + Thiamin → ADP + H+ + Thiamin monophosphate  (cytosol)
   Genes: SEEE0316_RS42910 or WP_001257327.1

13. thiaminase, EC 3.5.99.2
   H2O + Thiamin → 4-Amino-5-hydroxymethyl-2-methylpyrimidine + 4-Methyl-5-(2-hydroxyethyl)-thiazole + H+  (cytosol)
   Genes: SEEE0316_RS46360 or WP_001237059.1

14. hydroxyethylthiazole kinase, EC 2.7.1.50
   4-Methyl-5-(2-hydroxyethyl)-thiazole + ATP → 4-Methyl-5-(2-phosphoethyl)-thiazole + ADP + H+  (cytosol)
   Genes: SEEE0316_RS31375 or WP_001182156.1

Subsystem: Thiamine metabolism